One subsystem of SRR9222150.asm1 (Gibbons-Lab/2021_microbiome_course_data), a genome-scale metabolic model of an organism or community that the file does not name: 8 reactions and 10 genes.
The model file names no subsystems; reactions are grouped by the subsystem or pathway that their identifiers have in BiGG, VMH, KEGG or MetaCyc, so a group may be only a fragment of its pathway.

- Trans-2-Methylbut-2-enoyl-CoA + H2O → (S)-3-Hydroxy-2-methylbutyryl-CoA in the cytosol. 2 Methylprop 2 enoyl CoA  2 Methylbut 2 enoyl CoA (EC 4.2.1.17), encoded by k141_251_19.
- (S)-3-Hydroxy-2-methylbutyryl-CoA + NAD+ ⇌ 2-Methyl-3-acetoacetyl-CoA + H+ + NADH in the cytosol. 3 hydroxyacyl CoA dehydrogenase  2 Methylacetoacetyl CoA (EC 1.1.1.178, 1.1.1.35), encoded by k141_246_112.
- 2-Methyl-3-acetoacetyl-CoA + CoA → Acetyl-CoA + Propanoyl-CoA in the cytosol. 2-Methylacetyl-CoA thiolase (EC 2.3.1.16, 2.3.1.9), no gene assigned.
- 3-Methylbut-2-enoyl-CoA + ATP + Bicarbonate → 3-Methylglutaconyl-CoA + ADP + H+ + Phosphate in the cytosol. Methylcrotonoyl-CoA carboxylase (EC 6.4.1.4), encoded by k141_35_145 or (k141_136_10 and k141_136_9).
- 3-Methylglutaconyl-CoA + H2O ⇌ Hydroxymethylglutaryl CoA in the cytosol. Methylglutaconyl-CoA hydratase (EC 4.2.1.18), no gene assigned.
- 4-Methyl-2-oxopentanoate + CoA + NAD+ ⇌ CO2 + Isovaleryl-CoA + NADH in the cytosol. 2-oxoisovalerate dehydrogenase (acylating; 4-methyl-2-oxopentaoate) (EC 1.2.1.25), encoded by (k141_114_7 and k141_136_35) or (k141_136_35 and k141_136_36) or (k141_136_35 and k141_136_38) or (k141_136_36 and k141_136_38) or (k141_136_36 and k141_198_9) or (k141_136_35 and k141_136_36 and k141_136_38).
- 3-Methyl-2-oxobutanoate + CoA + NAD+ → CO2 + Isobutyryl-CoA + NADH in the cytosol. 2-oxoisovalerate dehydrogenase (acylating; 3-methyl-2-oxobutanoate) (EC 1.2.1.25), encoded by (k141_114_7 and k141_136_35) or (k141_136_35 and k141_136_36) or (k141_136_35 and k141_136_38) or (k141_136_36 and k141_136_38) or (k141_136_36 and k141_198_9) or (k141_136_35 and k141_136_36 and k141_136_38).
- (S)-3-Methyl-2-oxopentanoate + CoA + NAD+ → 2-Methylbutanoyl-CoA + CO2 + NADH in the cytosol. 2-oxoisovalerate dehydrogenase (acylating; 3-methyl-2-oxopentanoate) (EC 1.2.1.25), encoded by (k141_114_7 and k141_136_35) or (k141_136_35 and k141_136_36) or (k141_136_35 and k141_136_38) or (k141_136_36 and k141_136_38) or (k141_136_36 and k141_198_9) or (k141_136_35 and k141_136_36 and k141_136_38).

Subsystem: Valine, leucine and isoleucine degradation